Model Exported from COBRA Toolbox (emilpaulitz/PCM): Fructose and mannose metabolism
Organism: an organism or community that the file does not name
13 reactions and 5 genes.

1. ATP:D-fructose-6-phosphate 1-phosphotransferase, EC 2.7.1.11
   Adenosine 5-triphosphate + H+, proton + D-Fructose 6-phosphate + 0.446449 prot_G00539 -> Adenosine 5-diphosphate + Fructose 1,6-bisphosphate  (chloroplast)
   Genes: ATAre_1_2G21750

2. ATP:D-fructose-6-phosphate 1-phosphotransferase, EC 2.7.1.11
   Adenosine 5-triphosphate + H+, proton + D-Fructose 6-phosphate + 0.226505 prot_G01554 -> Adenosine 5-diphosphate + Fructose 1,6-bisphosphate  (chloroplast)
   Genes: ATAre_1_5G59320

3. ATP:D-fructose 6-phosphotransferase, EC 2.7.1.1, 2.7.1.4
   Adenosine 5-triphosphate + H+, proton + D-Fructose + 0.00129479 prot_Q9C524 -> Adenosine 5-diphosphate + D-Fructose 6-phosphate  (chloroplast)
   Genes: At1g66430

4. D-mannose-6-phosphate aldose-ketose-isomerase (reversible), EC 5.3.1.8
   D-Fructose 6-phosphate + 0.448197 prot_standard -> 2 H+, proton + D-Mannose 6-phosphate  (chloroplast)
   Note: Evidence and GPR from Uniprot or BRENDA

5. D-mannose-6-phosphate aldose-ketose-isomerase, EC 5.3.1.8
   2 H+, proton + D-Mannose 6-phosphate + 0.448197 prot_standard -> D-Fructose 6-phosphate  (chloroplast)
   Note: Evidence and GPR from Uniprot or BRENDA

6. GDP:D-mannose-1-phosphate guanylyltransferase, EC 2.7.7.22
   H+, proton + D-Mannose 1-phosphate + Guanosine diphosphate + 0.448197 prot_standard -> Orthophosphate + GDP-mannose  (chloroplast)
   Note: Evidence and GPR from Uniprot or BRENDA

7. GDP-alpha-D-mannose 4,6-hydro-lyase (GDP-4-dehydro-alpha-D-rhamnose-forming);, EC 4.2.1.47
   GDP-mannose + 1.28653 prot_Q9SNY3 -> H2O, water + GDP-4-dehydro-6-deoxy-D-mannose  (chloroplast)
   Genes: At5g66280
   Note: Evidence and GPR from Uniprot or BRENDA

8. GDP-L-fucose:NADP+ 4-oxidoreductase (3,5-epimerizing), EC 1.1.1.271
   Nicotinamide adenine dinucleotide phosphate - reduced + H+, proton + GDP-4-dehydro-6-deoxy-D-mannose + 0.448197 prot_standard -> Nicotinamide adenine dinucleotide phosphate + GDP-L-fucose  (chloroplast)
   Note: Imported from aragem model, gpr from Uniprot

9. GTP:alpha-D-mannose-1-phosphate guanylyltransferase, EC 2.7.7.13
   H+, proton + D-Mannose 1-phosphate + Guanosine triphosphate + 0.448197 prot_standard -> Diphosphate, Pyrophosphate + GDP-mannose  (chloroplast)
   Note: Imported from aragem model, gpr from Uniprot

10. D-mannose 6-phosphate 1,6-phosphomutase, EC 5.4.2.8
   2 H+, proton + D-Mannose 6-phosphate + 0.448197 prot_standard -> D-Mannose 1-phosphate  (chloroplast)
   Note: Evidence and GPR from Uniprot or BRENDA

11. D-mannose 6-phosphate 1,6-phosphomutase (reversible), EC 5.4.2.8
   D-Mannose 1-phosphate + 0.448197 prot_standard -> 2 H+, proton + D-Mannose 6-phosphate  (chloroplast)
   Note: Evidence and GPR from Uniprot or BRENDA

12. D-glyceraldehyde-3-phosphate aldose-ketose-isomerase, EC 5.3.1.1
   Glyceraldehyde 3-phosphate + 0.00227585 prot_G00463 -> glycerone phosphate  (chloroplast)
   Genes: ATAre_1_2G20640

13. D-glyceraldehyde-3-phosphate aldose-ketose-isomerase (reversible), EC 5.3.1.1
   glycerone phosphate + 0.00710571 prot_G00463 -> Glyceraldehyde 3-phosphate  (chloroplast)
   Genes: ATAre_1_2G20640